Xanthomonas_campestris_pv._campestris_str._ATCC_33913_SEED_model (yw595/SEED): Fatty acid elongation
Organism: Xanthomonas campestris pv. campestris str. ATCC 33913
18 reactions and 9 genes.
The model file names no subsystems; reactions are grouped by the subsystem or pathway that their identifiers have in BiGG, VMH, KEGG or MetaCyc, so a group may be only a fragment of its pathway.

- Acetyl-CoA + Hexanoyl-CoA <=> CoA + 3-Oxooctanoyl-CoA in the cytosol. Hexanoyl-CoA:acetyl-CoA C-acyltransferase (EC 2.3.1.16), encoded by (peg.2113) or (peg.220) or (peg.1389).
- NAD + (S)-Hydroxyoctanoyl-CoA <=> NADH + H+ + 3-Oxooctanoyl-CoA in the cytosol. (S)-Hydroxyoctanoyl-CoA:NAD+ oxidoreductase (EC 1.1.1.35), encoded by (peg.1356) or (peg.2114).
- (S)-3-Hydroxytetradecanoyl-CoA <=> H2O + (2E)-Tetradecenoyl-CoA in the cytosol. (S)-3-Hydroxytetradecanoyl-CoA hydro-lyase (EC 4.2.1.17), encoded by (peg.1356) or (peg.1226) or (peg.881) or (peg.1646) or (peg.2114).
- NAD + (S)-3-Hydroxyhexadecanoyl-CoA <=> NADH + H+ + 3-Oxopalmitoyl-CoA in the cytosol. (S)-3-Hydroxyhexadecanoyl-CoA:NAD+ oxidoreductase (EC 1.1.1.35), encoded by (peg.1356) or (peg.2114).
- Acetyl-CoA + Myristoyl-CoA <=> CoA + 3-Oxopalmitoyl-CoA in the cytosol. myristoyl-CoA:acetylCoA C-myristoyltransferase (EC 2.3.1.16), encoded by (peg.2113) or (peg.220) or (peg.1389).
- Acetyl-CoA + Lauroyl-CoA <=> CoA + 3-Oxotetradecanoyl-CoA in the cytosol. Lauroyl-CoA:acetyl-CoA C-acyltransferase (EC 2.3.1.16), encoded by (peg.2113) or (peg.220) or (peg.1389).
- NAD + (S)-3-Hydroxytetradecanoyl-CoA <=> NADH + H+ + 3-Oxotetradecanoyl-CoA in the cytosol. (S)-3-Hydroxytetradecanoyl-CoA:NAD+ oxidoreductase (EC 1.1.1.35), encoded by (peg.1356) or (peg.2114).
- NAD + (S)-3-Hydroxydodecanoyl-CoA <=> NADH + H+ + 3-Oxododecanoyl-CoA in the cytosol. (S)-3-Hydroxydodecanoyl-CoA:NAD+ oxidoreductase (EC 1.1.1.35), encoded by (peg.1356) or (peg.2114).
- Acetyl-CoA + Decanoyl-CoA <=> CoA + 3-Oxododecanoyl-CoA in the cytosol. Decanoyl-CoA:acetyl-CoA C-acyltransferase (EC 2.3.1.16), encoded by (peg.2113) or (peg.220) or (peg.1389).
- NAD + (S)-Hydroxydecanoyl-CoA <=> NADH + H+ + 3-Oxodecanoyl-CoA in the cytosol. (S)-Hydroxydecanoyl-CoA:NAD+ oxidoreductase (EC 1.1.1.35), encoded by (peg.1356) or (peg.2114).
- Acetyl-CoA + Octanoyl-CoA <=> CoA + 3-Oxodecanoyl-CoA in the cytosol. Octanoyl-CoA:acetyl-CoA C-acyltransferase (EC 2.3.1.16), encoded by (peg.2113) or (peg.220) or (peg.1389).
- (S)-Hydroxyhexanoyl-CoA <=> H2O + (2E)-Hexenoyl-CoA in the cytosol. (S)-Hydroxyhexanoyl-CoA hydro-lyase (EC 4.2.1.17), encoded by (peg.1356) or (peg.1226) or (peg.881) or (peg.1646) or (peg.2114).
- (S)-Hydroxydecanoyl-CoA <=> H2O + (2E)-Decenoyl-CoA in the cytosol. (S)-Hydroxydecanoyl-CoA hydro-lyase (EC 4.2.1.17), encoded by (peg.1356) or (peg.1226) or (peg.881) or (peg.1646) or (peg.2114).
- Acetyl-CoA + Butyryl-CoA <=> CoA + 3-Oxohexanoyl-CoA in the cytosol. Acetyl-CoA:acetyl-CoA C-acetyltransferase (EC 2.3.1.9), encoded by (peg.2113) or (peg.401) or (peg.220) or (peg.1389) or (peg.2113) or (peg.220) or (peg.1389).
- NAD + (S)-Hydroxyhexanoyl-CoA <=> NADH + H+ + 3-Oxohexanoyl-CoA in the cytosol. (S)-Hydroxyhexanoyl-CoA:NAD+ oxidoreductase (EC 1.1.1.35), encoded by (peg.1356) or (peg.2114).
- (S)-3-Hydroxyhexadecanoyl-CoA <=> H2O + (2E)-Hexadecenoyl-CoA in the cytosol. (S)-3-Hydroxyhexadecanoyl-CoA hydro-lyase (EC 4.2.1.17), encoded by (peg.1356) or (peg.1226) or (peg.881) or (peg.1646) or (peg.2114).
- (S)-3-Hydroxydodecanoyl-CoA <=> H2O + (2E)-Dodecenoyl-CoA in the cytosol. (S)-3-Hydroxydodecanoyl-CoA hydro-lyase (EC 4.2.1.17), encoded by (peg.1356) or (peg.1226) or (peg.881) or (peg.1646) or (peg.2114).
- (S)-Hydroxyoctanoyl-CoA <=> H2O + (2E)-Octenoyl-CoA in the cytosol. (S)-Hydroxyoctanoyl-CoA hydro-lyase (EC 4.2.1.17), encoded by (peg.1356) or (peg.1226) or (peg.881) or (peg.1646) or (peg.2114).